One subsystem of Path2Models BMID000000142553, a genome-scale metabolic model of Emticicia oligotrophica (strain DSM 17448 / GPTSA100-15): 60 reactions and 42 genes.
The model assigns no subsystems; reactions are grouped by the KEGG pathway of their KEGG reaction, so a group may be only a fragment of its pathway. Arrows are two-way because the pipeline did not curate directions.

reaction | equation | compartment | EC | gene rule | PMID
ATP:UMP phosphotransferase | UDP + ADP ⇌ ATP + UMP(2-) | intracellular | 2.7.4.14, 2.7.4.22, 2.7.4.25, 2.7.4.4 | Emtol_0558 or Emtol_2600 | -
UMP:diphosphate phospho-alpha-D-ribosyltransferase | uracil + 5-phosphoribosyl diphosphate ⇌ diphosphate(3-) + UMP(2-) | intracellular | 2.4.2.9 | Emtol_0678 or Emtol_0914 or Emtol_2140 | -
Orotidine-5'-phosphate:diphosphate phospho-alpha-D-ribosyl-transferase | orotate + 5-phosphoribosyl diphosphate ⇌ diphosphate(3-) + orotidine 5'-phosphate(3-) | intracellular | 2.4.2.10 | Emtol_0349 | -
orotidine-5'-phosphate carboxy-lyase (UMP-forming) | H(+) + orotidine 5'-phosphate(3-) ⇌ CO(2) + UMP(2-) | intracellular | 4.1.1.23 | Emtol_3480 | -
ATP:uridine 5'-phosphotransferase | H(+) + ADP + UMP(2-) ⇌ uridine + ATP | intracellular | 2.7.1.48 | Emtol_2148 | -
UTP:uridine 5'-phosphotransferase | 2 H(+) + UDP + UMP(2-) ⇌ UTP (3-) + uridine | intracellular | 2.7.1.48 | Emtol_2148 | -
GTP:uridine 5'-phosphotransferase | H(+) + uridine + GTP ⇌ H(+) + GDP(2-) + UMP(2-) | intracellular | 2.7.1.48 | Emtol_2148 | -
GTP:cytidine 5'-phosphotransferase | H(+) + cytidine + GTP ⇌ H(+) + GDP(2-) + CMP | intracellular | 2.7.1.-, 2.7.1.48 | Emtol_2148 | -
ITP:uridine 5'-phosphotransferase | 2 H(+) + UMP(2-) + IDP ⇌ uridine + ITP(3-) | intracellular | 2.7.1.48 | Emtol_2148 | -
ITP:cytidine 5'-phosphotransferase | 2 H(+) + CMP + IDP ⇌ cytidine + ITP(3-) | intracellular | 2.7.1.48 | Emtol_2148 | -
ATP:cytidine 5'-phosphotransferase | H(+) + CMP + ADP ⇌ ATP + cytidine | intracellular | 2.7.1.-, 2.7.1.48, 2.7.1.76 | Emtol_2148 | -
UTP:cytidine 5'-phosphotransferase | 2 H(+) + UDP + CMP ⇌ UTP (3-) + cytidine | intracellular | 2.7.1.48 | Emtol_2148 | -
dATP:cytidine 5'-phosphotransferase | H(+) + CMP + dADP ⇌ dATP + cytidine | intracellular | 2.7.1.48 | Emtol_2148 | -
dGTP:cytidine 5'-phosphotransferase | 2 H(+) + CMP + dGDP ⇌ cytidine + dGTP(3-) | intracellular | 2.7.1.48 | Emtol_2148 | -
dTTP:cytidine 5'-phosphotransferase | 2 H(+) + dTDP + CMP ⇌ cytidine + dTTP(3-) | intracellular | 2.7.1.48 | Emtol_2148 | -
dCTP:cytidine 5'-phosphotransferase | 2 H(+) + CMP + dCDP ⇌ cytidine + dCTP(3-) | intracellular | 2.7.1.48 | Emtol_2148 | -
dUTP:cytidine 5'-phosphotransferase | 2 H(+) + CMP + dUDP ⇌ cytidine + dUTP(3-) | intracellular | 2.7.1.48 | Emtol_2148 | -
Cytidine-5'-monophosphate phosphohydrolase | H2O + CMP ⇌ cytidine + phosphate | intracellular | 3.1.3.1, 3.1.3.2, 3.1.3.5 | Emtol_4169 | -
dUTP:uridine 5'-phosphotransferase | 2 H(+) + dUDP + UMP(2-) ⇌ uridine + dUTP(3-) | intracellular | 2.7.1.48 | Emtol_2148 | -
dCTP aminohydrolase | H(+) + H2O + dCTP(3-) ⇌ NH4(+) + dUTP(3-) | intracellular | 3.5.4.13, 3.5.4.14 | Emtol_0194 | -
ATP:dUDP phosphotransferase | H(+) + ATP + dUDP ⇌ dUTP(3-) + ADP | intracellular | 2.7.4.6 | Emtol_1969 | -
dUTP nucleotidohydrolase | H2O + dUTP(3-) ⇌ H(+) + diphosphate(3-) + dUMP | intracellular | 3.6.1.19, 3.6.1.23 | Emtol_1653 or Emtol_2116 | -
dCMP aminohydrolase | H(+) + H2O + dCMP(2-) ⇌ NH4(+) + dUMP | intracellular | 3.5.4.12, 3.5.4.14 | Emtol_4175 | -
ATP:deoxyuridine 5'-phosphotransferase | H(+) + dUMP + ADP ⇌ ATP + 2'-deoxyuridine | intracellular | 2.7.1.21, 2.7.1.76 | Emtol_2421 | -
deoxyuridine:orthophosphate 2-deoxy-D-ribosyltransferase | 2'-deoxyuridine + phosphate ⇌ uracil + 2-deoxy-alpha-D-ribose 1-phosphate(2-) | intracellular | 2.4.2.1, 2.4.2.2, 2.4.2.23, 2.4.2.4 | Emtol_0343 | -
5,10-Methylenetetrahydrofolate:dUMP C-methyltransferase | (6R)-5,10-methylenetetrahydrofolate + dUMP ⇌ dTMP + dihydrofolate(2-) | intracellular | 2.1.1.45 | Emtol_3428 | -
Thymidylate 5'-phosphohydrolase | H2O + dTMP ⇌ thymidine + phosphate | intracellular | 3.1.3.35, 3.1.3.5 | Emtol_4169 | -
ATP:thymidine 5'-phosphotransferase | H(+) + dTMP + ADP ⇌ ATP + thymidine | intracellular | 2.7.1.21 | Emtol_2421 | -
CTP aminohydrolase | H(+) + H2O + CTP(3-) ⇌ UTP (3-) + NH4(+) | intracellular | 3.5.4.13 | Emtol_0194 | -
UTP:ammonia ligase (ADP-forming) | 2 H(+) + CTP(3-) + ADP + phosphate ⇌ UTP (3-) + NH4(+) + ATP | intracellular | 6.3.4.2 | Emtol_0715 | -
UTP:RNA uridylyltransferase | diphosphate(3-) + A 3'-phosphopolynucleotide ⇌ UTP (3-) + A 3'-phosphopolynucleotide | intracellular | 2.7.7.48, 2.7.7.52, 2.7.7.6 | Emtol_0488 or Emtol_1431 or Emtol_1432 | -
polyribonucleotide:phosphate uridylyltransferase | UDP + A 3'-phosphopolynucleotide ⇌ A 3'-phosphopolynucleotide + phosphate | intracellular | 2.7.7.8 | Emtol_4188 | -
CTP:RNA cytidylyltransferase (DNA-directed) | A 3'-phosphopolynucleotide + CTP(3-) ⇌ diphosphate(3-) + A 3'-phosphopolynucleotide | intracellular | 2.7.7.48, 2.7.7.6 | Emtol_0488 or Emtol_1431 or Emtol_1432 | -
polyribonucleotide:phosphate cytidylyltransferase | CDP + A 3'-phosphopolynucleotide ⇌ A 3'-phosphopolynucleotide + phosphate | intracellular | 2.7.7.8 | Emtol_4188 | -
Deoxycytidine triphosphate:DNA deoxynucleotidyltransferase (DNA-directed) | diphosphate(3-) + DNA ⇌ dCTP(3-) + DNA | intracellular | 2.7.7.7 | Emtol_0208 or Emtol_1330 or Emtol_1479 or Emtol_1506 or Emtol_1510 or Emtol_2944 or Emtol_4059 or Emtol_4100 or Emtol_4178 | -
dCTP:uridine 5'-phosphotransferase | 2 H(+) + dCDP + UMP(2-) ⇌ uridine + dCTP(3-) | intracellular | 2.7.1.48 | Emtol_2148 | -
ATP:dCDP phosphotransferase | H(+) + ATP + dCDP ⇌ dCTP(3-) + ADP | intracellular | 2.7.4.6 | Emtol_1969 | -
dATP:uridine 5'-phosphotransferase | H(+) + dADP + UMP(2-) ⇌ dATP + uridine | intracellular | 2.7.1.48 | Emtol_2148 | -
dGTP:uridine 5'-phosphotransferase | 2 H(+) + dGDP + UMP(2-) ⇌ uridine + dGTP(3-) | intracellular | 2.7.1.48 | Emtol_2148 | -
dTTP:uridine 5'-phosphotransferase | 2 H(+) + dTDP + UMP(2-) ⇌ uridine + dTTP(3-) | intracellular | 2.7.1.48 | Emtol_2148 | -
deoxythymidine triphosphate:DNA deoxynucleotidyltransferase (DNA-directed) | diphosphate(3-) + DNA ⇌ dTTP(3-) + DNA | intracellular | 2.7.7.7 | Emtol_0208 or Emtol_1330 or Emtol_1479 or Emtol_1506 or Emtol_1510 or Emtol_2944 or Emtol_4059 or Emtol_4100 or Emtol_4178 | -
ATP:dTDP phosphotransferase | H(+) + dTDP + ATP ⇌ dTTP(3-) + ADP | intracellular | 2.7.4.6 | Emtol_1969 | -
Uridine 5'-monophosphate phosphohydrolase | H2O + UMP(2-) ⇌ uridine + phosphate | intracellular | 3.1.3.1, 3.1.3.2, 3.1.3.25, 3.1.3.31, 3.1.3.5, 3.1.4.16 | Emtol_4169 | -
Uridine triphosphate pyrophosphohydrolase | H(+) + diphosphate(3-) + UMP(2-) ⇌ UTP (3-) + H2O | intracellular | 3.1.3.31, 3.1.4.1, 3.6.1.19, 3.6.1.23, 3.6.1.8, 3.6.1.9 | Emtol_1653 or Emtol_2116 | -
ATP:UDP phosphotransferase | H(+) + UDP + ATP ⇌ UTP (3-) + ADP | intracellular | 2.7.4.6 | Emtol_1969 | -
UTP:L-glutamine amido-ligase (ADP-forming) | 2 H(+) + CTP(3-) + ADP + L-glutamate + phosphate ⇌ UTP (3-) + H2O + ATP + L-glutamine zwitterion | intracellular | 6.3.4.2 | Emtol_0715 | -
hydrogen-carbonate:L-glutamine amido-ligase (ADP-forming, carbamate-phosphorylating) | H2O + 2 ATP + L-glutamine zwitterion + bicarbonate ⇌ 2 H(+) + carbamoyl phosphate(2-) + 2 ADP + L-glutamate + phosphate | intracellular | 6.3.5.5 | Emtol_0436 or Emtol_3122 | -
carbamoyl-phosphate:L-aspartate carbamoyltransferase | H(+) + N-carbamoyl-L-aspartate(2-) + phosphate ⇌ carbamoyl phosphate(2-) + L-aspartate(1-) | intracellular | 2.1.3.2 | Emtol_3734 | -
(S)-dihydroorotate:fumarate oxidoreductase | orotate + succinate(2-) ⇌ (S)-dihydroorotate + fumarate(2-) | intracellular | 1.3.98.1 | Emtol_1309 | -
(S)-dihydroorotate amidohydrolase | H2O + (S)-dihydroorotate ⇌ H(+) + N-carbamoyl-L-aspartate(2-) | intracellular | 3.5.2.3 | Emtol_1149 or Emtol_3912 | -
(S)-dihydroorotate:quinone oxidoreductase | orotate + a quinol ⇌ a quinone + (S)-dihydroorotate | intracellular | 1.3.5.2 | Emtol_1309 | -
(S)-dihydroorotate:NAD+ oxidoreductase | H(+) + NADH(2-) + orotate ⇌ (S)-dihydroorotate + NAD(+) | intracellular | 1.3.1.14, 1.3.3.2, 1.3.99.11 | Emtol_1309 | -
ATP:CDP phosphotransferase | H(+) + CDP + ATP ⇌ CTP(3-) + ADP | intracellular | 2.7.4.3, 2.7.4.6 | Emtol_1969 | -
ATP:CMP phosphotransferase | CDP + ADP ⇌ ATP + CMP | intracellular | 2.7.4.14, 2.7.4.25, 2.7.4.3 | Emtol_2600 | -
2'-Deoxyuridine 5'-diphosphate:oxidized-thioredoxin 2'-oxidoreductase | thioredoxin + UDP ⇌ thioredoxin disulfide + H2O + dUDP | intracellular | 1.17.4.1 | Emtol_1366 or Emtol_2540 | -
NADPH:oxidized-thioredoxin oxidoreductase | H(+) + thioredoxin disulfide + NADPH ⇌ thioredoxin + NADP(+) | intracellular | 1.6.4.5, 1.8.1.9 | Emtol_0224 or Emtol_0429 or Emtol_1673 | -
2'-Deoxycytidine diphosphate:oxidized-thioredoxin 2'-oxidoreductase | thioredoxin + CDP ⇌ thioredoxin disulfide + H2O + dCDP | intracellular | 1.17.4.1 | Emtol_1366 or Emtol_2540 | -
ATP:dCMP phosphotransferase | dCDP + ADP ⇌ dCMP(2-) + ATP | intracellular | 2.7.4.14, 2.7.4.25, 2.7.4.- | Emtol_2600 | -
2'-Deoxycytidine 5'-monophosphate phosphohydrolase | H2O + dCMP(2-) ⇌ 2'-deoxycytidine + phosphate | intracellular | 3.1.3.-, 3.1.3.5 | Emtol_4169 | -
dCDP nucleotidohydrolase | H2O + dCDP ⇌ H(+) + dCMP(2-) + phosphate | intracellular | 3.6.1.12, 3.6.1.15, 3.6.1.19, 3.6.1.6, 3.6.1.9 | Emtol_2600 | -

Genes: Emtol_1366, Emtol_2540, Emtol_0558, Emtol_2600, Emtol_0436, Emtol_3122, Emtol_3734, Emtol_1149, Emtol_3912, Emtol_1309, Emtol_0349, Emtol_4188, Emtol_0488, Emtol_1431, Emtol_1432, Emtol_1969, Emtol_0194, Emtol_0715, Emtol_0678, Emtol_0914, Emtol_2140, Emtol_2148, Emtol_4169, Emtol_0224, Emtol_0429, Emtol_1673, Emtol_0208, Emtol_1330, Emtol_1479, Emtol_1506, Emtol_1510, Emtol_2944, Emtol_4059, Emtol_4100, Emtol_4178, Emtol_4175, Emtol_2421, Emtol_0343, Emtol_3428, Emtol_3480, Emtol_1653, Emtol_2116

Subsystem: Pyrimidine metabolism